Nitrotoluene degradation in Streptococcus pyogenes M1 GAS
Subsystem of 160490.10 (emmamglass/PATHGENN), a genome-scale metabolic model of Streptococcus pyogenes M1 GAS. It holds 3 reactions and 2 genes.
The model file names no subsystems; reactions are grouped by the subsystem or pathway that their identifiers have in BiGG, VMH, KEGG or MetaCyc, so a group may be only a fragment of its pathway.
The model names genes by KEGG entries, such as mart:BTR34_17635. These are probably homologs, not this organism's own genes.

1. rxn07804, EC 1.-.-.-
   Trinitrotoluene + 2 NADPH + 2 H+ ⇌ 4-Hydroxylamino-2,6-dinitrotoluene + H2O + 2 NADP  (cytosol)
   Genes: mart:BTR34_17635 or caph:CGC49_06600

2. rxn07807, EC 1.-.-.-
   2 NADH + 2 H+ + Trinitrotoluene ⇌ H2O + 2 NAD + 4-Hydroxylamino-2,6-dinitrotoluene  (cytosol)
   Genes: mart:BTR34_17635 or caph:CGC49_06600

3. rxn07832, EC 1.-.-.-
   2 NADH + 2 H+ + Trinitrotoluene ⇌ 2-Hydroxylamino-4,6-dinitrotoluene + H2O + 2 NAD  (cytosol)
   Genes: mart:BTR34_17635 or caph:CGC49_06600

Genes: mart:BTR34_17635, caph:CGC49_06600